A KEGG organism pathway
Organism: Shewanella putrefaciens 200 (Prokaryotes > Bacteria > other Gammaproteobacteria > Shewanella)
Genes are placed on KEGG's reference pathway by orthology. The organism may not use every step.

[Reactions]
  D-Mannose 6-phosphate <=> D-Mannose 1-phosphate (R01818, EC 5.4.2.8). Catalysed by phosphomannomutase: Sput200_1466.
  D-Fructose => D-Fructose 6-phosphate. ATP + D-Fructose <=> ADP + D-Fructose 6-phosphate (R00760, EC 2.7.1.4). Catalysed by fructokinase: Sput200_1381.
  D-Fructose 1,6-bisphosphate => D-Fructose 6-phosphate. D-Fructose 1,6-bisphosphate + H2O <=> D-Fructose 6-phosphate + Orthophosphate (R00762, EC 3.1.3.11). Catalysed by fructose-1,6-bisphosphatase I: Sput200_0608.
  D-Fructose 1,6-bisphosphate <=> D-Glyceraldehyde 3-phosphate. D-Fructose 1,6-bisphosphate <=> Glycerone phosphate + D-Glyceraldehyde 3-phosphate (R01068, EC 4.1.2.13). Catalysed by fructose-bisphosphate aldolase, class II: Sput200_0871.
  D-Glyceraldehyde 3-phosphate <=> Glycerone phosphate (R01015, EC 5.3.1.1). Catalysed by triosephosphate isomerase (TIM): Sput200_2981.
  D-Fructose 1-phosphate <=> Glycerone phosphate + D-Glyceraldehyde (R02568, EC 4.1.2.13). Catalysed by fructose-bisphosphate aldolase, class II: Sput200_0871.
  D-Mannitol 1-phosphate <=> Mannitol. D-Mannitol 1-phosphate + H2O <=> Mannitol + Orthophosphate (R02167, EC 3.1.3.22). Catalysed by mannitol-1-/sugar-/sorbitol-6-/2-deoxyglucose-6-phosphatase: Sput200_3548.

The pathway described above: Fructose and mannose metabolism - Shewanella putrefaciens 200
KEGG pathway shp00051
Class: Metabolism > Carbohydrate metabolism
